N-glycan degradation in Salmonella enterica subsp enterica serovar Agona str 57 A 08
Subsystem of AGORA2 Salmonella enterica subsp enterica serovar Agona str 57 A 08, a genome-scale metabolic model of Salmonella enterica subsp enterica serovar Agona str 57 A 08, version 2.01. It holds 7 reactions and 8 genes.

1. alpha-L-fucoside fucohydrolase
   alpha-L-Fucoside + H2O <=> L-fucose + alcohol  (cytosol)
   Genes: WP_000024783.1

2. CMP-N-acetylneuraminate:alpha-N-acetylneuraminyl-2,3-beta-D-galactoside alpha-2,8-N-acetylneuraminyltransferase
   CMP-N-acetyl-beta-neuraminate(2-) + alpha-N-acetylneuraminosyl-(2->3)-beta-D-galactosyl-(1->4)-beta-D-glucosylceramide(1-) <=> CMP + GD3 + H+  (cytosol)
   Genes: SA57_RS12280 or WP_000348074.1

3. CMP-N-acetylneuraminate:alpha-N-acetylneuraminyl-2,3-beta-D-galactoside alpha-2,8-N-acetylneuraminyltransferase
   alpha-N-Acetylneuraminyl-2,3-beta-D-galactosyl-R + CMP-N-acetyl-beta-neuraminate(2-) <=> alpha-N-Acetylneuraminyl-2,8-alpha-N-acetylneuraminyl-2,3-beta-D- galactosyl-R + CMP + H+  (cytosol)
   Genes: WP_000348074.1 or SA57_RS12280

4. Acylneuraminyl hydrolase
   N-acetylneuraminate + GT1b <=> GQ1 + H2O  (cytosol)
   Genes: SA57_RS13225 or WP_006892188.1

5. Acylneuraminyl hydrolase
   N-acetylneuraminate + D-galactosyl-N-acylsphingosine + H+ <=> N-Acetylneuraminyl-Galactosylceramide + H2O  (cytosol)
   Genes: SA57_RS13225 or WP_006892188.1

6. beta-L-galactose-1-phosphate phosphohydrolase
   D-galactopyranose 1-phosphate + H2O <=> L-Galactose + phosphate  (cytosol)
   Genes: WP_000830109.1

7. UDP-alpha-D-galactose:D-galactosyl-(1->4)-beta-D-glucosyl-R 3-beta-galactosyltransferase
   D-Galactosyl-1,4-beta-D-glucosyl-R + UDP-D-galactose(2-) <=> D-Galactosyl-1,3-beta-D-galactosyl-1,4-beta-D-glucosyl-R + H+ + UDP  (cytosol)
   Genes: WP_006891289.1 or SA57_RS02635